reductive TCA cycle I in an organism or community that the file does not name
Subsystem of 2775506928_genes (wtscott31/megasphaera-mjr8396c-gem), a genome-scale metabolic model of an organism or community that the file does not name. It holds 20 reactions and 8 genes.

1. (S)-malate:NAD+ oxidoreductase, EC 1.1.1.37
   NAD + L-Malate ⇌ H+ + NADH + Oxaloacetate  (cytosol)

2. Succinate:CoA ligase (ADP-forming), EC 6.2.1.5
   ATP + CoA + Succinate ⇌ Phosphate + ADP + Succinyl-CoA  (cytosol)

3. (S)-malate hydro-lyase (fumarate-forming), EC 4.2.1.2
   L-Malate ⇌ H2O + Fumarate  (cytosol)
   Genes: 2776383191

4. citrate hydroxymutase, EC 4.2.1.3
   Citrate ⇌ Isocitrate  (cytosol)
   Genes: 2776381977

5. Isocitrate:NADP+ oxidoreductase (decarboxylating), EC 1.1.1.42
   NADP + Isocitrate → CO2 + NADPH + 2-Oxoglutarate  (cytosol)
   Genes: 2776381975

6. Isocitrate:NADP+ oxidoreductase (decarboxylating), EC 1.1.1.42
   NADP + Isocitrate ⇌ H+ + NADPH + Oxalosuccinate  (cytosol)
   Genes: 2776381975

7. oxalosuccinate carboxy-lyase (2-oxoglutarate-forming), EC 1.1.1.42
   H+ + Oxalosuccinate → CO2 + 2-Oxoglutarate  (cytosol)
   Genes: 2776381975

8. Isocitrate:NADP+ oxidoreductase, EC 1.1.1.42
   NADP + D-threo-Isocitric acid ⇌ H+ + NADPH + Oxalosuccinate  (cytosol)
   Genes: 2776381975

9. Isocitrate:NADP+ oxidoreductase, EC 1.1.1.42
   NADP + D-erythro-Isocitric acid ⇌ H+ + NADPH + Oxalosuccinate  (cytosol)
   Genes: 2776381975

10. isocitrate hydro-lyase (cis-aconitate-forming), EC 4.2.1.3
   Isocitrate ⇌ H2O + cis-Aconitate  (cytosol)
   Genes: 2776381977

11. citrate hydro-lyase (cis-aconitate-forming), EC 4.2.1.3
   Citrate ⇌ H2O + cis-Aconitate  (cytosol)
   Genes: 2776381977

12. isocitrate hydro-lyase (cis-aconitate-forming), EC 4.2.1.3
   D-threo-Isocitric acid ⇌ H2O + cis-Aconitate  (cytosol)
   Genes: 2776381977

13. isocitrate hydro-lyase (cis-aconitate-forming), EC 4.2.1.3
   D-erythro-Isocitric acid ⇌ H2O + cis-Aconitate  (cytosol)
   Genes: 2776381977

14. Itaconate:CoA ligase (ADP-forming), EC 6.2.1.5
   H+ + ATP + CoA + Itaconate ⇌ Phosphate + ADP + Itaconyl-CoA  (cytosol)

15. pyruvate ferredoxin oxidoreductase, EC 1.2.7.1
   H+ + CO2 + Acetyl-CoA + 2 Reducedferredoxin ⇌ Pyruvate + CoA + 2 Oxidizedferredoxin  (cytosol)
   Genes: HMPREF3201_00281 or HMPREF3201_00545 or HMPREF3201_01026 or HMPREF3201_02392

16. Pyruvate:carbon-dioxide ligase (ADP-forming), EC 6.4.1.1
   Pyruvate + ATP + H2CO3 → Phosphate + H+ + ADP + Oxaloacetate  (cytosol)
   Genes: 2776382307

17. citrate hydroxymutase, EC 4.2.1.3
   Citrate ⇌ D-threo-Isocitric acid  (cytosol)
   Genes: 2776381977

18. Isocitrate:NADP+ oxidoreductase (decarboxylating), EC 1.1.1.42
   NADP + D-threo-Isocitric acid → CO2 + NADPH + 2-Oxoglutarate  (cytosol)
   Genes: 2776381975

19. citrate hydroxymutase, EC 4.2.1.3
   Citrate ⇌ D-erythro-Isocitric acid  (cytosol)
   Genes: 2776381977

20. Isocitrate:NADP+ oxidoreductase (decarboxylating), EC 1.1.1.42
   NADP + D-erythro-Isocitric acid → CO2 + NADPH + 2-Oxoglutarate  (cytosol)
   Genes: 2776381975